Pathway: Penicillin and cephalosporin biosynthesis - Burkholderia mallei BMQ
KEGG pathway bmaq00311
Organism: Burkholderia mallei BMQ (Prokaryotes > Bacteria > Betaproteobacteria > Burkholderia)
Genes are placed on KEGG's reference pathway by orthology. The organism may not use every step.
Class: Metabolism > Biosynthesis of other secondary metabolites

Penicillins (Penams) and cephalosporins (cephems) are beta-lactam antibiotics containing 6-aminopenicillanate (6-APA) and 7-aminocephalosporanate (7-ACA) nuclei, respectively. 6-APA and 7-ACA are key intermediates for a variety of semisynthetic penicillin and cephalosporin derivatives. Penicillins are produced only by fungi, while cephalosporins (including cephamycins) are produced by fungi and bacteria. Both antibiotics are synthesized from L-2-aminoadipate, L-cysteine and L-valine through a common pathway. It starts with the condensation of these three amino acids by the non-ribosomal peptide synthetase to form the tripeptide delta-(L-2-aminoadipyl)-L-cysteinyl-D-valine (ACV). The linear ACV tripeptide is then converted to bicyclic isopenicillin N by isopenicillin N synthase, in which the beta-lactam ring is formed. Isopenicillin N is the branch point of penicillin and cephalosporin pathways.

## Reactions
* Isopenicillin N <=> Penicillin N (R04147, EC 5.1.1.17). Catalysed by isopenicillin-N epimerase: DM76_3699.
* Penicillin => 6-Aminopenicillanate. Penicillin + H2O <=> Carboxylate + 6-Aminopenicillanate (R02170, EC 3.5.1.11). Catalysed by penicillin G amidase: DM76_4604, DM76_3086.
* Penicillin => Penicilloic acid. Penicillin + H2O <=> Penicilloic acid (R06363, EC 3.5.2.6). Catalysed by beta-lactamase class A: bla (DM76_4939).
